A KEGG organism pathway
Organism: Alcaligenes faecalis JQ135 (Prokaryotes > Bacteria > Betaproteobacteria > Alcaligenes)
Projected from a reference pathway through KEGG orthologs, so not all of it need apply to this organism.

[Reaction sequence 1]
1) L-Tyrosine <=> 3-(4-Hydroxyphenyl)pyruvate. L-Tyrosine + 2-Oxoglutarate <=> 3-(4-Hydroxyphenyl)pyruvate + L-Glutamate (R00734, EC 2.6.1.1, 2.6.1.57, 2.6.1.9). Catalysed by aspartate aminotransferase: AFA_00190; histidinol-phosphate aminotransferase: AFA_11560; aromatic-amino-acid transaminase: AFA_07700, AFA_17755.
2) 3-(4-Hydroxyphenyl)pyruvate => Homogentisate. 3-(4-Hydroxyphenyl)pyruvate + Oxygen <=> Homogentisate + CO2 (R02521, EC 1.13.11.27). Catalysed by 4-hydroxyphenylpyruvate dioxygenase: hppD (AFA_14315).
3) Homogentisate => 4-Maleylacetoacetate. Homogentisate + Oxygen <=> 4-Maleylacetoacetate (R02519, EC 1.13.11.5). Catalysed by homogentisate 1,2-dioxygenase: AFA_02765.
4) 4-Maleylacetoacetate <=> 4-Fumarylacetoacetate (R03181, EC 5.2.1.2). Catalysed by maleylacetoacetate isomerase: maiA (AFA_12775).
5) 4-Fumarylacetoacetate => Acetoacetate + Fumarate. Acetoacetate + Fumarate <=> 4-Fumarylacetoacetate + H2O (R01364, EC 3.7.1.2). Catalysed by fumarylacetoacetase: fahA (AFA_02760).

[Further reactions]
- 2-Hydroxy-5-carboxymethylmuconate semialdehyde <=> 5-Carboxymethyl-2-hydroxymuconate. 2-Hydroxy-5-carboxymethylmuconate semialdehyde + NAD+ + H2O <=> 5-Carboxymethyl-2-hydroxymuconate + NADH + H+ (R04418, EC 1.1.1.312). Catalysed by 2-hydroxy-4-carboxymuconate semialdehyde hemiacetal dehydrogenase: AFA_05510.
- 3,4-Dihydroxyphenylacetaldehyde => 3,4-Dihydroxyphenylacetate. 3,4-Dihydroxyphenylacetaldehyde + NAD+ + H2O <=> 3,4-Dihydroxyphenylacetate + NADH + H+ (R03300, EC 1.2.1.39). Catalysed by phenylacetaldehyde dehydrogenase: AFA_01695.
- Tyramine => 4-Hydroxyphenylacetaldehyde. Tyramine + H2O + Oxygen <=> 4-Hydroxyphenylacetaldehyde + Ammonia + Hydrogen peroxide (R02382, EC 1.4.9.2). Catalysed by aralkylamine dehydrogenase light chain: AFA_01720; aralkylamine dehydrogenase heavy chain: AFA_01705.
- 4-Hydroxyphenylacetaldehyde <=> 4-Hydroxyphenylacetate. 4-Hydroxyphenylacetaldehyde + NAD+ + H2O <=> 4-Hydroxyphenylacetate + NADH + H+ (R02695, EC 1.2.1.39). Catalysed by phenylacetaldehyde dehydrogenase: AFA_01695.
- 2,5-Dihydroxybenzoate => Maleylpyruvate. 2,5-Dihydroxybenzoate + Oxygen <=> Maleylpyruvate (R02656, EC 1.13.11.4). Catalysed by gentisate 1,2-dioxygenase: AFA_00275.
- 3-Fumarylpyruvate => Pyruvate + Fumarate. 3-Fumarylpyruvate + H2O <=> Fumarate + Pyruvate (R01085, EC 3.7.1.20). Catalysed by fumarylpyruvate hydrolase: AFA_10955.
- 2-Hydroxy-5-carboxymethylmuconate semialdehyde <=> 5-Carboxymethyl-2-hydroxymuconate. 2-Hydroxy-5-carboxymethylmuconate semialdehyde + NADP+ + H2O <=> 5-Carboxymethyl-2-hydroxymuconate + NADPH + H+ (R04419, EC 1.1.1.312). Catalysed by 2-hydroxy-4-carboxymuconate semialdehyde hemiacetal dehydrogenase: AFA_05510.
- 2,4-Dihydroxyhept-2-enedioate => Succinate semialdehyde. Succinate semialdehyde + Pyruvate <=> 2,4-Dihydroxyhept-2-enedioate (R01647, EC 4.1.2.52). Catalysed by 4-hydroxy-2-oxoheptanedioate aldolase: hpaI (AFA_16530).
- Succinate semialdehyde => Succinate. Succinate semialdehyde + NAD+ + H2O <=> Succinate + NADH + H+ (R00713, EC 1.2.1.16). Catalysed by succinate-semialdehyde dehydrogenase / glutarate-semialdehyde dehydrogenase: gabD (AFA_13865), AFA_18145.
- Succinate semialdehyde => Succinate. Succinate semialdehyde + NADP+ + H2O <=> Succinate + NADPH + H+ (R00714, EC 1.2.1.16, 1.2.1.79). Catalysed by succinate-semialdehyde dehydrogenase / glutarate-semialdehyde dehydrogenase: gabD, AFA_18145.
- Dopamine => 3,4-Dihydroxyphenylacetaldehyde. Dopamine + H2O + Oxygen <=> 3,4-Dihydroxyphenylacetaldehyde + Ammonia + Hydrogen peroxide (R04300, EC 1.4.9.2). Catalysed by aralkylamine dehydrogenase light chain: AFA_01720; aralkylamine dehydrogenase heavy chain: AFA_01705.
- 3,4-Dihydroxyphenylethyleneglycol <=> 3,4-Dihydroxymandelaldehyde. 3,4-Dihydroxyphenylethyleneglycol + NAD+ <=> 3,4-Dihydroxymandelaldehyde + NADH + H+ (R04880, EC 1.1.1.1). Catalysed by S-(hydroxymethyl)glutathione dehydrogenase / alcohol dehydrogenase: AFA_17610; alcohol dehydrogenase: AFA_04765.

This pathway is Tyrosine metabolism - Alcaligenes faecalis JQ135.
KEGG pathway afq00350
Class: Metabolism > Amino acid metabolism

[Modules complete in this genome]
- Tyrosine degradation, tyrosine => homogentisate (M00044)
